No description (dengxiao01/model_contorl), a genome-scale metabolic model of Lactiplantibacillus plantarum WCFS1: subsystems with one or two reactions
The model file names no subsystems; reactions are grouped by the subsystem or pathway that their identifiers have in BiGG, VMH, KEGG or MetaCyc, so a group may be only a fragment of its pathway.

Glutamate metabolism
- L-glutamine + H2O ⇌ NH4(+) + L-glutamate in the generic compartment 1. mnxr100030 (EC 1.4.1.13, 1.4.1.14, 1.4.7.1, 2.4.2.14, 3.5.1.2, 3.5.1.38, 4.3.3.6, 6.3.4.2, 6.3.5.2, 6.3.5.4, 6.3.5.5, 6.3.5.7), encoded by hisH;lp_2557 or purQ;lp_2725.

Glutamate metabolism;Glutathione metabolism
- H(+) + ADP + L-gamma-glutamyl-L-cysteine + phosphate ⇌ ATP + L-cysteine + L-glutamate in the generic compartment 1. mnxr100074 (EC 6.3.2.2), encoded by gshAB;gshF;lp_2336.

Threonine and Lysine Metabolism
- O-phospho-L-homoserine + H(+) + ADP ⇌ L-homoserine + ATP in the generic compartment 1. mnxr100737 (EC 2.7.1.39), encoded by thrB;lp_0572.
- meso-2,6-diaminoheptanedioate ⇌ (2S,6S)-2,6-diaminoheptanedioate in the generic compartment 1. mnxr97143 (EC 5.1.1.7), encoded by dapF;lp_2185.

Biosynthesis of steroids
- dimethylallyl diphosphate ⇌ isopentenyl diphosphate in the generic compartment 1. mnxr100796 (EC 5.3.3.2), encoded by fni;lp_1732.

Amino acid metabolism: Proline and Arginine metabolism
- N-acetyl-L-glutamate + L-ornithine ⇌ L-glutamate + N(2)-acetyl-L-ornithine in the generic compartment 1. mnxr102221 (EC 2.3.1.35), encoded by argJ;lp_0529.
- N-acetyl-L-glutamate 5-semialdehyde + L-glutamate ⇌ 2-oxoglutarate + N(2)-acetyl-L-ornithine in the generic compartment 1. mnxr95388 (EC 2.6.1.11), encoded by argD;lp_0531.

aminophosphonate metabolism
- H(+) + acetaldehyde + phosphate ⇌ phosphonoacetaldehyde + H2O in the generic compartment 1. mnxr102340 (EC 3.11.1.1), encoded by phnX;lp_0711.
- L-alanine + phosphonoacetaldehyde ⇌ (2-aminoethyl)phosphonate + pyruvate in the generic compartment 1. mnxr95497 (EC 2.6.1.37), encoded by phnW;lp_0710.

Glycolysis/Gluconeogenesis/Entner-Doudoroff pathway
- (2R)-2-phosphoglycerate ⇌ (2R)-3-phosphoglycerate in the generic compartment 1. mnxr102547 (EC 5.4.2.1, 5.4.2.11, 5.4.2.12), encoded by gpmA1;pgm2;lp_0597 or gpmA2;pmg9;lp_3170.

Phenylalanine, tyrosine and tryptophan biosynthesis
- 1-(2-carboxyphenylamino)-1-deoxy-D-ribulose 5-phosphate ⇌ N-(5-phospho-beta-D-ribosyl)anthranilate in the generic compartment 1. mnxr103156 (EC 5.3.1.24), encoded by trpF;lp_1656.
- 3-phosphoshikimate + phosphoenolpyruvate ⇌ 5-O-(1-carboxyvinyl)-3-phosphoshikimate + phosphate in the generic compartment 1. mnxr103226 (EC 2.5.1.19), encoded by aroA;aroE;lp_2035.

Glycine and Serine Metabolism
- pyruvate + NH4(+) ⇌ D-serine in the generic compartment 1. mnxr104338 (EC 4.3.1.15, 4.3.1.18), encoded by dsdA;lp_2776.
- (6R)-5,10-methylene-5,6,7,8-tetrahydrofolate + glycine + H2O ⇌ (6S)-5,6,7,8-tetrahydrofolate + L-serine in the generic compartment 1. mnxr188117 (EC 2.1.2.1), encoded by glyA;lp_2375.

Benzoate degradation
- 3,4-dihydroxybenzoate + H(+) ⇌ CO2 + catechol in the generic compartment 1. mnxr106706 (EC 4.1.1.63), encoded by lpdC;ubiD;lp_2945.

Pentose and glucuronate interconversions
- CTP + D-ribitol 5-phosphate + H(+) ⇌ diphosphate + CDP-L-ribitol in the generic compartment 1. mnxr107827 (EC 2.7.7.40), encoded by tarI;lp_1816.
- L-arabinose ⇌ L-ribulose in the generic compartment 1. mnxr147408 (EC 5.3.1.4), encoded by araA;lp_3554.

Aminobenzoate degradation
- CO2 + 1,2,3-trihydroxybenzene ⇌ H(+) + 3,4,5-trihydroxybenzoate in the generic compartment 1. mnxr108044 (EC 4.1.1.59), encoded by lpdC;ubiD;lp_2945.

Lysine biosynthesis
- NADH + (2S,4S)-4-hydroxy-2,3,4,5-tetrahydrodipicolinate + H(+) ⇌ (S)-2,3,4,5-tetrahydrodipicolinate + NAD(+) + H2O in the generic compartment 1. mnxr108727 (EC 1.17.1.8), encoded by dapB;lp_1874.
- UDP-N-acetyl-alpha-D-muramoyl-L-alanyl-gamma-D-glutamyl-meso-2,6-diaminoheptanedioate + H(+) + ADP + phosphate ⇌ ATP + meso-2,6-diaminoheptanedioate + UDP-N-acetyl-alpha-D-muramoyl-L-alanyl-D-glutamate in the generic compartment 1. mnxr147821 (EC 6.3.2.13), encoded by murE;lp_0977.

Peptidoglycan biosynthesis
- di-trans,octa-cis-undecaprenyl diphosphate + H2O ⇌ H(+) + di-trans,octa-cis-undecaprenyl phosphate + phosphate in the generic compartment 1. mnxr109723 (EC 3.6.1.27), encoded by uppP;bacA;upk;lp_3407.
- UDP + H(+) + beta-D-GlcNAc-(1->4)-Mur2Ac(oyl-L-Ala-gamma-D-Glu-L-Lys-D-Ala-D-Ala)-di-trans,octa-cis-undecaprenyl diphosphate ⇌ UDP-N-acetyl-alpha-D-glucosamine + Mur2Ac(oyl-L-Ala-gamma-D-Glu-L-Lys-D-Ala-D-Ala)-di-trans,octa-cis-undecaprenyl diphosphate in the generic compartment 1. mnxr146661 (EC 2.4.1.227), encoded by murG;lp_2196.

peptidoglycan biosynthesis II (staphylococci)
- UMP + Mur2Ac(oyl-L-Ala-gamma-D-Glu-L-Lys-D-Ala-D-Ala)-di-trans,octa-cis-undecaprenyl diphosphate ⇌ UDP-N-acetyl-alpha-D-muramoyl-L-alanyl-gamma-D-glutamyl-L-lysyl-D-alanyl-D-alanine + di-trans,octa-cis-undecaprenyl phosphate in the generic compartment 1. mnxr109724 (EC 2.7.8.13), encoded by mraY;lp_2199.

Pentose phosphate pathway
- beta-D-fructose 6-phosphate + D-erythrose 4-phosphate ⇌ D-sedoheptulose 7-phosphate + D-glyceraldehyde 3-phosphate in the generic compartment 1. mnxr112107 (EC 2.2.1.2), encoded by tal;lp_3539.
- 2-deoxy-D-ribose 5-phosphate ⇌ D-glyceraldehyde 3-phosphate + acetaldehyde in the generic compartment 1. mnxr153401 (EC 4.1.2.4), encoded by deoC;lp_0497.

NADH repair (prokaryotes)
- NADH + H(+) + AMP + phosphate ⇌ (6S)-NADHX + ADP in the generic compartment 1. mnxr113625 (EC 4.2.1.-, 4.2.1.136), encoded by nnrD;lp_1320.

NADPH repair (prokaryotes)
- H(+) + AMP + NADPH + phosphate ⇌ (6S)-NADPHX + ADP in the generic compartment 1. mnxr113626 (EC 4.2.1.-, 4.2.1.136), encoded by nnrD;lp_1320.

Thiamine metabolism
- 4-amino-2-methyl-5-(diphosphooxymethyl)pyrimidine + 2 H(+) + 2-(2-carboxy-4-methylthiazol-5-yl)ethyl phosphate ⇌ diphosphate + CO2 + thiamine phosphate in the generic compartment 1. mnxr114031 (EC 2.5.1.3), encoded by thiE;lp_0115.

superpathway of fucose and rhamnose degradation
- alpha-L-rhamnose ⇌ beta-L-rhamnose in the generic compartment 1. mnxr114134 (EC 5.1.3.-, 5.1.3.32), encoded by rhaM;lp_3594.

L-malate degradation I
- (S)-malate + H(+) ⇌ CO2 + (S)-lactate in the generic compartment 1. mnxr114376 (EC 4.1.1.101), encoded by mleS;lp_1118.

thiamine diphosphate biosynthesis I (E. coli)
- 4-amino-2-methyl-5-(diphosphooxymethyl)pyrimidine + 2 H(+) + 2-[(2R,5Z)-2-carboxy-4-methylthiazol-5(2H)-ylidene]ethyl phosphate ⇌ diphosphate + CO2 + thiamine phosphate in the generic compartment 1. mnxr114610 (EC 2.5.1.3), encoded by thiE;lp_0115.

heme b biosynthesis IV (Gram-positive bacteria)
- coproporphyrin III + Fe(2+) ⇌ 2 H(+) + Fe-coproporphyrin III in the generic compartment 1. mnxr114626 (EC 4.99.1.9), encoded by cpfC;lp_1296.

molybdenum cofactor biosynthesis
- (8S)-3',8-cyclo-7,8-dihydroguanosine 5'-triphosphate ⇌ cyclic pyranopterin phosphate + diphosphate in the generic compartment 1. mnxr121181 (EC 4.6.1.17), encoded by moaC;lp_1492.

CDP-diacylglycerol biosynthesis III
- an acyl phosphate + sn-glycerol 3-phosphate ⇌ a 1-acyl-sn-glycero-3-phosphate + phosphate in the generic compartment 1. mnxr122885 (EC 2.3.1.275), encoded by plsY;lp_1842.

Starch and sucrose metabolism
- ADP-alpha-D-glucose + diphosphate ⇌ alpha-D-glucose 1-phosphate + H(+) + ATP in the generic compartment 1. mnxr145051 (EC 2.7.7.27), encoded by glgC;lp_0021.

Oxidative Phosphorylation
- diphosphate + H2O ⇌ H(+) + 2 phosphate in the generic compartment 1. mnxr145285 (EC 3.1.3.1, 3.1.3.2, 3.6.1.1, 3.6.2.1), encoded by ppaC;lp_1837.

Methionine Metabolism
- (S)-S-adenosyl-L-methionine + diphosphate + phosphate ⇌ ATP + L-methionine + H2O in the generic compartment 1. mnxr188373 (EC 2.5.1.6), encoded by metK;lp_1301.
- tetrahydropteroyltri-L-glutamate + L-methionine ⇌ L-homocysteine + 5-methyltetrahydropteroyltri-L-glutamate in the generic compartment 1. mnxr145603 (EC 2.1.1.14), encoded by metE;lp_1375.

S-adenosyl-L-methionine cycle I
- (S)-4,5-dihydroxypentane-2,3-dione + L-homocysteine ⇌ S-(5-deoxy-beta-D-ribos-5-yl)-L-homocysteine in the generic compartment 1. mnxr146295 (EC 4.4.1.21), encoded by luxS;lp_0774.

Fructose and mannose metabolism
- L-rhamnulose ⇌ L-rhamnopyranose in the generic compartment 1. mnxr146305 (EC 5.3.1.14), encoded by rhaA;lp_3593.

Calvin-Benson-Bassham cycle
- D-ribulose 5-phosphate ⇌ aldehydo-D-ribose 5-phosphate in the generic compartment 1. mnxr146354 (EC 5.3.1.6, 5.3.1.9), encoded by rpiA;rpiA1;lp_0602.

Glycine, serine and threonine metabolism
- (1S,2R)-1-C-(indol-3-yl)glycerol 3-phosphate + L-serine ⇌ D-glyceraldehyde 3-phosphate + L-tryptophan + H2O in the generic compartment 1. mnxr146414 (EC 4.2.1.20), encoded by trpA;lp_1658 or trpB;lp_1657.
- O-phospho-L-serine + 2-oxoglutarate ⇌ 3-phosphooxypyruvate + L-glutamate in the generic compartment 1. mnxr162393 (EC 2.6.1.52), encoded by serC;lp_0204.

D-Glutamine and D-glutamate metabolism
- H(+) + ADP + UDP-N-acetyl-alpha-D-muramoyl-L-alanyl-D-glutamate + phosphate ⇌ D-glutamate + ATP + UDP-N-acetyl-alpha-D-muramoyl-L-alanine in the generic compartment 1. mnxr146663 (EC 6.3.2.9), encoded by murD;lp_2197.

Amino acid metabolism: Lysine biosynthesis
- (2S,4S)-4-hydroxy-2,3,4,5-tetrahydrodipicolinate + H(+) + NADPH ⇌ (S)-2,3,4,5-tetrahydrodipicolinate + NADP(+) + H2O in the generic compartment 1. mnxr148597 (EC 1.17.1.8), encoded by dapB;lp_1874.

ribose phosphorylation
- beta-D-ribofuranose ⇌ beta-D-ribopyranose in the generic compartment 1. mnxr150194 (EC 5.-.-.-, 5.4.99.-, 5.4.99.62), encoded by rbsD;lp_3659.

Inositol phosphate metabolism
- NADH + H(+) + scyllo-inosine ⇌ 1D-chiro-inositol + NAD(+) in the generic compartment 1. mnxr150708 (EC 1.1.1.18, 1.1.1.369), encoded by iolG;lp_3606.
- scyllo-inosose ⇌ 3D-3,5/4-trihydroxycyclohexane-1,2-dione + H2O in the generic compartment 1. mnxr151619 (EC 4.2.1.44), encoded by iolE;lp_3607.

Amino sugar and nucleotide sugar metabolism
- N-acetyl-beta-D-muramate 6-phosphate + H2O ⇌ N-acetyl-alpha-D-glucosamine 6-phosphate + (R)-lactate in the generic compartment 1. mnxr151354 (EC 4.2.1.126), encoded by murQ1;lp_3508 or murQ2;lp_3523.

Galactose metabolism
- UDP-alpha-D-glucose + alpha-D-galactose 1-phosphate ⇌ UDP-alpha-D-galactose + alpha-D-glucose 1-phosphate in the generic compartment 1. mnxr152269 (EC 2.7.7.12), encoded by galT;lp_3480.
- alpha-D-galactose 1-phosphate + H(+) + ADP ⇌ alpha-D-galactose + ATP in the generic compartment 1. mnxr192436 (EC 2.7.1.6), encoded by galK;lp_3482.

Biomass and maintenance functions
- H(+) + ADP + phosphate ⇌ ATP + H2O in the generic compartment 1. mnxr153054 (EC 2.3.1.193, 2.7.1.1, 2.7.1.2, 2.7.11.24, 3.1.3.1, 3.1.3.2, 3.1.3.29, 3.4.21.53, 3.6.1.-, 3.6.1.15, 3.6.1.3, 3.6.1.5, 3.6.1.8, 3.6.2.1, 3.6.3.1, 3.6.3.10, 3.6.3.11, 3.6.3.12, 3.6.3.14, 3.6.3.15, 3.6.3.16, 3.6.3.17, 3.6.3.18, 3.6.3.19, 3.6.3.2, 3.6.3.20, 3.6.3.21, 3.6.3.22, 3.6.3.23, 3.6.3.24, 3.6.3.25, 3.6.3.26, 3.6.3.27, 3.6.3.28, 3.6.3.29, 3.6.3.3, 3.6.3.30, 3.6.3.31, 3.6.3.32, 3.6.3.33, 3.6.3.34, 3.6.3.35, 3.6.3.36, 3.6.3.37, 3.6.3.38, 3.6.3.39, 3.6.3.4, 3.6.3.40, 3.6.3.41, 3.6.3.42, 3.6.3.43, 3.6.3.44, 3.6.3.46, 3.6.3.47, 3.6.3.48, 3.6.3.49, 3.6.3.5, 3.6.3.50, 3.6.3.51, 3.6.3.52, 3.6.3.53, 3.6.3.54, 3.6.3.55, 3.6.3.6, 3.6.3.7, 3.6.3.8, 3.6.3.9, 3.6.4.1, 3.6.4.10, 3.6.4.11, 3.6.4.12, 3.6.4.13, 3.6.4.2, 3.6.4.3, 3.6.4.4, 3.6.4.5, 3.6.4.6, 3.6.4.7, 3.6.4.8, 3.6.4.9, 5.6.1.1, 5.6.1.7, 5.6.1.8, 7.1.2.1, 7.1.2.2, 7.6.2.1, 7.6.2.2), encoded by addA;rexA;lp_2693 or rexB;lp_2694 or ruvA;lp_2287 or ruvB;lp_2286.

nickel cofactor biosynthesis
- deamido-NAD(+) + hydrogencarbonate ⇌ 2 H(+) + AMP + pyridinium-3,5-dicarboxylate mononucleotide in the generic compartment 1. mnxr170356 (EC 2.5.1.143), encoded by larB;lp_0105.
- Ni(II)-pyridinium-3,5-bisthiocarboxylate mononucleotide ⇌ Ni(2+) + pyridinium-3,5-bisthiocarboxylate mononucleotide in the generic compartment 1. mnxr170363 (EC 4.99.1.12), encoded by larC;larC1/larC2;lp_0106/lp_0107.

NAD Metabolism
- deamido-NAD(+) + diphosphate ⇌ nicotinate beta-D-ribonucleotide + H(+) + ATP in the generic compartment 1. mnxr188513 (EC 2.7.7.1, 2.7.7.18), encoded by nadD;lp_1530.

Purine metabolism (De novo)
- N(1)-(5-phospho-beta-D-ribosyl)glycinamide + H(+) + ADP + phosphate ⇌ 5-phospho-beta-D-ribosylamine + glycine + ATP in the generic compartment 1. mnxr188698 (EC 6.3.4.13), encoded by purD;lp_2719.

Nucleotides
- adenosine 5'-phosphosulfate + diphosphate ⇌ H(+) + ATP + sulfate in the generic compartment 1. mnxr188820 (EC 2.7.7.4), encoded by sat;lp_1378.

Streptomycin biosynthesis
- NADH + scyllo-inosose + H(+) ⇌ myo-inositol + NAD(+) in the generic compartment 1. mnxr189677 (EC 1.1.1.18), encoded by iolG;lp_3606.

Purine metabolism
- adenosine 5'-phosphosulfate + ATP ⇌ 3'-phosphoadenylyl sulfate + H(+) + ADP in the generic compartment 1. mnxr190488 (EC 2.7.1.25), encoded by cysC;lp_1379.
- (2S)-2-[5-amino-1-(5-phospho-beta-D-ribosyl)imidazole-4-carboxamido]succinate + 2 H(+) + ADP + phosphate ⇌ L-aspartate + ATP + 5-amino-1-(5-phospho-D-ribosyl)imidazole-4-carboxylate in the generic compartment 1. mnxr192576 (EC 6.3.2.6), encoded by purC;lp_2727.

Amino acids and related molecules
- acetyl-CoA + (S)-2,3,4,5-tetrahydrodipicolinate + H2O ⇌ L-2-acetamido-6-oxoheptanedioate + CoA in the generic compartment 1. mnxr190690 (EC 2.3.1.-, 2.3.1.89), encoded by dapH;lp_2264.
- N-acetyl-(2S,6S)-2,6-diaminoheptanedioate + H2O ⇌ acetate + (2S,6S)-2,6-diaminoheptanedioate in the generic compartment 1. mnxr95477 (EC 3.5.1.47), encoded by lp_2263.

Cofactor and Prosthetic Group Biosynthesis, Pantothenate and CoA Biosynthesis
- 3'-dephospho-CoA + diphosphate ⇌ H(+) + (R)-4'-phosphopantetheine + ATP in the generic compartment 1. mnxr190696 (EC 2.7.7.3), encoded by coaD;kdtB;lp_2133.

Terpenoid backbone biosynthesis
- (2E,6E)-farnesyl diphosphate + 8 isopentenyl diphosphate ⇌ di-trans,octa-cis-undecaprenyl diphosphate + 8 diphosphate in the generic compartment 1. mnxr195388 (EC 2.5.1.31), encoded by uppS;lp_2051.

Alanine and Aspartate Metabolism
- D-alanine ⇌ L-alanine in the generic compartment 1. mnxr95693 (EC 2.6.1.21, 5.1.1.1), encoded by alr;lp_0523.
- L-asparagine + diphosphate + H(+) + AMP ⇌ L-aspartate + ATP + NH4(+) in the generic compartment 1. mnxr96060 (EC 6.3.1.1, 6.3.5.4), encoded by asnA;lp_0957.

Glycerophospholipid metabolism
- NADH + H(+) + dihydroxyacetone phosphate ⇌ sn-glycerol 3-phosphate + NAD(+) in the generic compartment 1. mnxr99876 (EC 1.1.1.8, 1.1.1.94, 1.1.5.3), encoded by gpsA;lp_0756.